(S)-propane-1,2-diol degradation in an organism or community that the file does not name
Subsystem of Rectum.out.p_ctg.gfa.seq.fa.len.circular.fa.122 (ParkinsonLab/ChickenGIT_modeling), a genome-scale metabolic model of an organism or community that the file does not name. It holds 19 reactions and 4 genes.

1. Ethanol:NAD+ oxidoreductase (rxn00543_c0), EC 1.1.1.1
   NAD + Ethanol <-> H+ + NADH + Acetaldehyde  (cytosol)
   Genes: Rectum_out_p_ctg_gfa_seq_fa_len_circular_203607_206210

2. propanoyl-CoA:phosphate propanoyltransferase (rxn00670_c0), EC 2.3.1.222
   Phosphate + Propionyl-CoA <-> CoA + Propionyl phosphate  (cytosol)
   Genes: Rectum_out_p_ctg_gfa_seq_fa_len_circular_805418_806407

3. Glycerol:NAD+ oxidoreductase (rxn00763_c0), EC 1.1.1.1
   NAD + Glycerol <-> H+ + NADH + D-Glyceraldehyde  (cytosol)
   Genes: Rectum_out_p_ctg_gfa_seq_fa_len_circular_203607_206210

4. Retinol:NAD+ oxidoreductase (rxn01530_c0), EC 1.1.1.1
   NAD + Retinol <-> H+ + NADH + Retinal  (cytosol)
   Genes: Rectum_out_p_ctg_gfa_seq_fa_len_circular_203607_206210

5. Propane-1,3-diol:NAD+ 1-oxidoreductase (rxn01710_c0), EC 1.1.1.1
   H+ + NADH + Propanal <-> NAD + Optal  (cytosol)
   Genes: Rectum_out_p_ctg_gfa_seq_fa_len_circular_1017772_1016630 or Rectum_out_p_ctg_gfa_seq_fa_len_circular_203607_206210

6. Phenylethylalcohol:NAD+ oxidoreductase (rxn01902_c0), EC 1.1.1.1
   NAD + 2-phenylethanol <-> H+ + NADH + alpha-Tolualdehyde  (cytosol)
   Genes: Rectum_out_p_ctg_gfa_seq_fa_len_circular_203607_206210

7. ATP:branched-chain-fatty-acid 1-phosphotransferase (rxn02812_c0), EC 2.7.2.7, 2.7.2.1, 2.7.2.15, 2.7.2.14
   H+ + ATP + Isobutyrate <-> ADP + 2-Methylpropionyl phosphate  (cytosol)
   Genes: Rectum_out_p_ctg_gfa_seq_fa_len_circular_806443_807627

8. 4-Hydroxyphenylethanol:NAD+ oxidoreductase (rxn02996_c0), EC 1.1.1.1
   NAD + Tyrosol <-> H+ + NADH + 4-Hydroxyphenylacetaldehyde  (cytosol)
   Genes: Rectum_out_p_ctg_gfa_seq_fa_len_circular_203607_206210

9. rxn03282 (rxn03282_c0), EC 1.1.1.1
   NAD + 5beta-Cholestane-3alpha,7alpha,26-triol <-> H+ + NADH + 3alpha,7alpha-Dihydroxy-5beta-cholestan-26-al  (cytosol)
   Genes: Rectum_out_p_ctg_gfa_seq_fa_len_circular_203607_206210

10. 3,4-Dihydroxyphenylethyleneglycol:NAD+ oxidoreductase (rxn03333_c0), EC 1.1.1.1
   NAD + 3,4-Dihydroxyphenylethyleneglycol <-> H+ + NADH + 3,4-Dihydroxymandelaldehyde  (cytosol)
   Genes: Rectum_out_p_ctg_gfa_seq_fa_len_circular_203607_206210

11. 3-Methylbutanol:NAD(P) oxidoreductase (rxn03955_c0), EC 1.1.1.1
   NAD + Isoamyl alcohol <-> H+ + NADH + 3-Methylbutanal  (cytosol)
   Genes: Rectum_out_p_ctg_gfa_seq_fa_len_circular_203607_206210

12. 1-hydroxymethylnaphthalene:NAD+ oxidoreductase (rxn04726_c0), EC 1.1.1.1
   NAD + 1-Naphthalenemethanol <-> H+ + NADH + 1-Naphthaldehyde  (cytosol)
   Genes: Rectum_out_p_ctg_gfa_seq_fa_len_circular_203607_206210

13. (2-naphthyl)methanol:NAD+ oxidoreductase (rxn04736_c0), EC 1.1.1.1
   NAD + (2-Naphthyl)methanol <-> H+ + NADH + 2-Naphthaldehyde  (cytosol)
   Genes: Rectum_out_p_ctg_gfa_seq_fa_len_circular_203607_206210

14. Trichloroethanol:NAD+ oxidoreductase (rxn04908_c0), EC 1.1.1.1
   H+ + NADH + Chloral hydrate -> H2O + NAD + Trichloroethanol  (cytosol)
   Genes: Rectum_out_p_ctg_gfa_seq_fa_len_circular_203607_206210

15. alcophosphamide:NAD+ oxidoreductase (rxn11809_c0), EC 1.1.1.1
   H+ + NADH + Aldophosphamide <-> NAD + Alcophosphamide  (cytosol)
   Genes: Rectum_out_p_ctg_gfa_seq_fa_len_circular_203607_206210

16. 2-phenyl-1,3-propanediol monocarbamate:NAD+ oxidoreductase (rxn11834_c0), EC 1.1.1.1
   NAD + 2-Phenyl-1,3-propanediol monocarbamate <-> H+ + NADH + 3-Carbamoyl-2-phenylpropionaldehyde  (cytosol)
   Genes: Rectum_out_p_ctg_gfa_seq_fa_len_circular_203607_206210

17. 4-hydroxy-5-phenyltetrahydro-1,3-oxazin-2-one:NAD+ oxidoreductase (rxn11838_c0), EC 1.1.1.1
   NAD + 4-Hydroxy-5-phenyltetrahydro-1,3-oxazin-2-one <-> H+ + NADH + 5-Phenyl-1,3-oxazinane-2,4-dione  (cytosol)
   Genes: Rectum_out_p_ctg_gfa_seq_fa_len_circular_203607_206210

18. trans-3-Chloro-2-propene-1-ol:NAD+ oxidoreductase (rxn14054_c0), EC 1.1.1.1
   NAD + trans-3-Chloro-2-propene-1-ol <-> H+ + NADH + 3-Chloroallyl aldehyde  (cytosol)
   Genes: Rectum_out_p_ctg_gfa_seq_fa_len_circular_203607_206210

19. cis-3-Chloro-2-propene-1-ol:NAD+ oxidoreductase (rxn14089_c0), EC 1.1.1.1
   NAD + cis-3-Chloro-2-propene-1-ol <-> H+ + NADH + cis-3-Chloroallyl aldehyde  (cytosol)
   Genes: Rectum_out_p_ctg_gfa_seq_fa_len_circular_203607_206210